Glycolysis/gluconeogenesis in Bifidobacterium bifidum S17
Subsystem of AGORA2 Bifidobacterium bifidum S17, a genome-scale metabolic model of Bifidobacterium bifidum S17, version 2.01. It holds 27 reactions and 21 genes.

reaction | equation | compartment | EC | gene rule | PMID
6PHBG: 6-phospho-beta-glucosidase | Water + Salicin 6-phosphate -> 2-(Hydroxymethyl)phenol + D-Glucose 6-phosphate | cytosol | 3.2.1.86 | 883062.8.peg.1735 | -
G6PI: alpha-D-Glucose 6-phosphate ketol-isomerase | D-Glucose 6-phosphate <-> beta-D-glucose 6-phosphate | cytosol | 5.3.1.9 | 883062.8.peg.375 | -
G6PI3: beta-D-Glucose 6-phosphate ketol-isomerase | beta-D-glucose 6-phosphate <-> D-Fructose 6-phosphate | cytosol | 5.3.1.9 | 883062.8.peg.375 | -
PFK: Phosphofructokinase | ATP + D-Fructose 6-phosphate -> ADP + D-Fructose 1,6-bisphosphate + proton | cytosol | 2.7.1.11 | - | -
FBA: Fructose-Bisphosphate Aldolase | D-Fructose 1,6-bisphosphate <-> Dihydroxyacetone phosphate + Glyceraldehyde 3-phosphate | cytosol | 4.1.2.13 | 883062.5.181_5.peg | -
TPI: Triose-Phosphate Isomerase | Dihydroxyacetone phosphate <-> Glyceraldehyde 3-phosphate | cytosol | 5.3.1.1 | 883062.5.1012_45.peg | -
GAPD: Glyceraldehyde-3-Phosphate Dehydrogenase | Glyceraldehyde 3-phosphate + Nicotinamide adenine dinucleotide + hydrogenphosphate <-> 3-Phospho-D-glyceroyl phosphate + proton + Nicotinamide adenine dinucleotide - reduced | cytosol | 1.2.1.12, 1.2.1.59 | 883062.5.631_11.peg | -
ACYP: Acylphosphatase | 3-Phospho-D-glyceroyl phosphate + Water -> 3-Phospho-D-glycerate + proton + hydrogenphosphate | cytosol | 3.6.1.7 | 883062.8.peg.312 | -
PGK: Phosphoglycerate Kinase | 3-Phospho-D-glycerate + ATP <-> 3-Phospho-D-glyceroyl phosphate + ADP | cytosol | 2.7.2.3 | 883062.5.1013_30.peg | -
PGM: Phosphoglycerate Mutase | D-Glycerate 2-phosphate <-> 3-Phospho-D-glycerate | cytosol | 5.4.2.1, 5.4.2.11, 5.4.2.12 | 883062.5.1488_33.peg | -
PGI: Glucose-6-Phosphate Isomerase | D-Glucose 6-phosphate <-> D-Fructose 6-phosphate | cytosol | 5.3.1.9 | 883062.5.368_27.peg | -
PGMT: Phosphoglucomutase | D-Glucose 1-phosphate <-> D-Glucose 6-phosphate | cytosol | 5.4.2.2, 5.4.2.5, 5.4.2.8 | 883062.8.peg.1529 or 883062.8.peg.799 | -
6PHBG2: Salicin 6 phosphate glucohydrolase | Water + Salicin 6-phosphate -> 2-(Hydroxymethyl)phenol + beta-D-glucose 6-phosphate | cytosol | 3.2.1.86 | 883062.8.peg.1735 | -
AB6PGH: Arbutin 6-phosphate glucohydrolase | Arbutin 6-phosphate + Water -> D-Glucose 6-phosphate + Hydroquinone | cytosol | 3.2.1.86 | 883062.8.peg.1735 | -
AB6PGH2: Arbutin 6-phosphate glucohydrolase | Arbutin 6-phosphate + Water -> beta-D-glucose 6-phosphate + Hydroquinone | cytosol | 3.2.1.86 | 883062.8.peg.1735 | -
ALCD2x: alcohol dehydrogenase (ethanol) | Ethanol + Nicotinamide adenine dinucleotide <-> Acetaldehyde + proton + Nicotinamide adenine dinucleotide - reduced | cytosol | 1.1.1.1, 1.1.1.71 | 883062.8.peg.1579 | -
ALDD2x: Aldehyde Dehydrogenase (Acetaldehyde, NAD) | Acetaldehyde + Water + Nicotinamide adenine dinucleotide -> Acetate + 2 proton + Nicotinamide adenine dinucleotide - reduced | cytosol | 1.2.1.3, 1.2.1.5 | 883062.8.peg.1388 | -
ALDD8x: aldehyde dehydrogenase D glyceraldehyde NAD | D-Glyceraldehyde + Water + Nicotinamide adenine dinucleotide -> D-glycerate + 2 proton + Nicotinamide adenine dinucleotide - reduced | cytosol | - | 883062.8.peg.1388 | -
BGLA1: 6-phospho-beta-glucosidase | 6-Phospho-beta-D-glucosyl-(1,4)-D-glucose + Water -> D-Glucose 6-phosphate + D-glucose | cytosol | 3.2.1.86 | 883062.8.peg.1735 | -
GLKKpppi: Polyphosphate glucokinase (EC 2.7.1.63) | D-glucose + triphosphate(5-) -> D-Glucose 6-phosphate + proton + Diphosphate | cytosol | - | 883062.8.peg.738 | -
HEX1: Hexokinase (D-Glucose:ATP) | ATP + D-glucose -> ADP + D-Glucose 6-phosphate + proton | cytosol | 2.7.1.1, 2.7.1.2 | - | -
ENO: Enolase | D-Glycerate 2-phosphate <-> Water + Phosphoenolpyruvate | cytosol | 4.2.1.11 | 883062.5.767_3.peg | -
PYK: Pyruvate Kinase | ADP + proton + Phosphoenolpyruvate -> ATP + Pyruvate | cytosol | 2.7.1.40 | 883062.5.803_36.peg | -
LDH_L: L-Lactate Dehydrogenase | L-lactate + Nicotinamide adenine dinucleotide <-> proton + Nicotinamide adenine dinucleotide - reduced + Pyruvate | cytosol | 1.1.1.27 | 883062.8.peg.1022 or 883062.8.peg.588 | -
GLGC: glucose-1-phosphate adenylyltransferase | ATP + D-Glucose 1-phosphate + proton -> ADP alpha-D-glucoside(2-) + Diphosphate | cytosol | 2.7.7.27 | 883062.8.peg.887 | -
PDHc: pyruvate dehydrogenase (dihydrolipoamide dehydrogenase) | dihydrolipoamide + Nicotinamide adenine dinucleotide -> proton + lipoamide + Nicotinamide adenine dinucleotide - reduced | cytosol | 1.8.1.4 | 883062.8.peg.758 or 883062.8.peg.1530 | -
PFK_2: Phosphofructokinase | ATP + D-Tagatose 6-phosphate -> ADP + proton + D-Tagatose 1,6-biphosphate | cytosol | 2.7.1.11 | - | -

Genes: 883062.8.peg.1735, 883062.8.peg.312, 883062.8.peg.1579, 883062.8.peg.1388, 883062.5.767_3.peg, 883062.5.181_5.peg, 883062.8.peg.375, 883062.5.631_11.peg, 883062.8.peg.887, 883062.8.peg.738, 883062.8.peg.1022, 883062.8.peg.588, 883062.8.peg.758, 883062.8.peg.1530, 883062.5.368_27.peg, 883062.5.1013_30.peg, 883062.5.1488_33.peg, 883062.8.peg.1529, 883062.8.peg.799, 883062.5.803_36.peg, 883062.5.1012_45.peg